m_model (jdtibochab/coralme-models): Exchange
Organism: an organism or community that the file does not name
10 reactions.

Boundary reactions, extracellular space, both ways: L-Glutamine; L-Asparagine; L-Tryptophan; Urea CH4N2O.
Boundary reactions, extracellular space, leaves the system: Biotin; Inosine; (R)-Pantothenate; 4-Aminobenzoate; Riboflavin C17H20N4O6; Thiamin.